A KEGG organism pathway
Organism: Ictalurus furcatus (blue catfish) (Eukaryotes > Animals > Fishes > Siluriformes) (part 14 of 14)
Projected from a reference pathway through KEGG orthologs, so not all of it need apply to this organism.

[Further reactions]
* 1-(1-Alkenyl)-sn-glycero-3-phosphoethanolamine <=> 1-(1-Alkenyl)-sn-glycero-3-phosphate. 1-(1-Alkenyl)-sn-glycero-3-phosphoethanolamine + H2O <=> 1-(1-Alkenyl)-sn-glycero-3-phosphate + Ethanolamine (R07388, EC 3.1.4.39). Catalysed by ectonucleotide pyrophosphatase/phosphodiesterase family member 2: enpp2 (128605662), enpp2l (128617820); lysophospholipase D: gdpd3a (128602226), gdpd3b (128617294), gdpd1 (128621524).
* 4-Fluoromuconolactone <=> 2-Maleylacetate. 4-Fluoromuconolactone + H2O <=> 2-Maleylacetate + Hydrofluoric acid (R08121, EC 3.1.1.45). Catalysed by carboxymethylenebutenolidase: cmbl.
* 9-cis-Retinol <=> 9-cis-Retinal. 9-cis-Retinol + NAD+ <=> 9-cis-Retinal + NADH + H+ (R08382, EC 1.1.1.315). Catalysed by 11-cis-retinol dehydrogenase / 3alpha-hydroxysteroid dehydrogenase: rdh5.
* 9-cis-Retinal <=> 9-cis-Retinoic acid. 9-cis-Retinal + Oxygen + H2O <=> 9-cis-Retinoic acid + Hydrogen peroxide (R08384, EC 1.2.3.1). Catalysed by aldehyde oxidase: aox6.
* 9-cis-Retinal <=> 9-cis-Retinoic acid. 9-cis-Retinal + NAD+ + H2O <=> 9-cis-Retinoic acid + NADH + H+ (R08385, EC 1.2.1.36). Catalysed by retinal dehydrogenase: aldh1a2, aldh1a3.
* 9-cis-Retinol <=> 9-cis-Retinal. 9-cis-Retinol + NADP+ <=> 9-cis-Retinal + NADPH + H+ (R08383, EC 1.1.1.-). Catalysed by dehydrogenase/reductase SDR family member 4: dhrs4; retinol dehydrogenase 12: crdh, rdh12, si:dkey-94e7.2, rdh12l, crdhl.
* Allopregnanolone <=> 5alpha-Pregnane-3alpha,17alpha-diol-20-one. Allopregnanolone + [Reduced NADPH---hemoprotein reductase] + Oxygen <=> 5alpha-Pregnane-3alpha,17alpha-diol-20-one + [Oxidized NADPH---hemoprotein reductase] + H2O (R13213, EC 1.14.14.19). Catalysed by steroid 17alpha-monooxygenase / 17alpha-hydroxyprogesterone deacetylase: cyp17a1, 128619575.
* N-Acetyl-D-galactosamine <=> N-Acetyl-alpha-D-galactosamine 1-phosphate. N-Acetyl-D-galactosamine + ATP <=> N-Acetyl-alpha-D-galactosamine 1-phosphate + ADP (R08967, EC 2.7.1.157). Catalysed by N-acetylgalactosamine kinase: galk2 (128618183).
* Links Long-chain acyl-CoA and CoA. Long-chain acyl-CoA + H2O <=> Long-chain fatty acid + CoA (R09450, EC 3.1.2.2). Catalysed by acyl-coenzyme A thioesterase 1/2/4: acot20, acot19; acyl-coenzyme A thioesterase THEM4: them4 (128610937); acyl-coenzyme A thioesterase 7: acot7; acyl-coenzyme A thioesterase MBLAC2: mblac2 (128598953).
* Prostaglandin F2alpha <=> Prostaglandin H2. Thioredoxin + Prostaglandin H2 <=> Thioredoxin disulfide + Prostaglandin F2alpha (R09506, EC 1.11.1.20). Catalysed by prostamide/prostaglandin F2alpha synthase: prxl2b (128625148).
* FADH2 <=> FAD. FAD + NADPH + H+ <=> FADH2 + NADP+ (R09520, EC 1.5.1.30). Catalysed by biliverdin reductase / flavin reductase: blvrb.
* Phosphatidylinositol-3,4,5-trisphosphate <=> 1-Phosphatidyl-1D-myo-inositol 3,4-bisphosphate. Phosphatidylinositol-3,4,5-trisphosphate + H2O <=> 1-Phosphatidyl-1D-myo-inositol 3,4-bisphosphate + Orthophosphate (R09827, EC 3.1.3.36, 3.1.3.86). Catalysed by inositol polyphosphate 5-phosphatase INPP5B/F: ocrl, inpp5b; phosphatidylinositol-3,4,5-trisphosphate 5-phosphatase 1: inpp5d (128614933); phosphatidylinositol-3,4,5-trisphosphate 5-phosphatase 2: inppl1b (128611393), 128620686; inositol polyphosphate 5-phosphatase INPP5E: 128603530, inpp5e; synaptojanin: synj1.
* Leukotriene C4 <=> Leukotriene D4. Leukotriene C4 + H2O <=> Leukotriene D4 + L-Glutamate (R09875, EC 3.4.19.14). Catalysed by gamma-glutamyltranspeptidase / glutathione hydrolase / leukotriene-C4 hydrolase: 128607264, ggt5a, 128607275, ggt1b, ggt5b.
* 2,3-Epoxymenaquinone <=> Menaquinol. 2,3-Epoxymenaquinone + Gla protein + H2O <=> Menaquinol + Gla protein precursor + CO2 + Oxygen (R09991, EC 4.1.1.90). Catalysed by vitamin K-dependent gamma-carboxylase: ggcx.
* 2,3-Epoxymenaquinone <=> Menaquinone. 2,3-Epoxymenaquinone + Dithiothreitol <=> Menaquinone + Oxidized dithiothreitol + H2O (R09992, EC 1.17.4.4). Catalysed by vitamin-K-epoxide reductase (warfarin-sensitive): vkorc1l1, vkorc1.
* Linamarin <=> Acetone cyanohydrin. Linamarin + H2O <=> Acetone cyanohydrin + beta-D-Glucose (R10040, EC 3.2.1.21). Catalysed by beta-glucosidase: gba3.
* N-Acetylaspartylglutamate <=> N-Acetyl-L-aspartate. ATP + N-Acetyl-L-aspartate + L-Glutamate <=> ADP + Orthophosphate + N-Acetylaspartylglutamate (R10678, EC 6.3.2.41). Catalysed by beta-citrylglutamate/N-acetylaspartylglutamate synthase: rimkla.
* Very-long-chain (3R)-3-hydroxyacyl-CoA <=> Very-long-chain 3-oxoacyl-CoA. Very-long-chain (3R)-3-hydroxyacyl-CoA + NADP+ <=> Very-long-chain 3-oxoacyl-CoA + NADPH + H+ (R10826, EC 1.1.1.330). Catalysed by 17beta-estradiol 17-dehydrogenase / very-long-chain 3-oxoacyl-CoA reductase: hsd17b12b, hsd20b2, hsd17b12a.
* Very-long-chain (3R)-3-hydroxyacyl-CoA <=> Very-long-chain trans-2,3-dehydroacyl-CoA. Very-long-chain (3R)-3-hydroxyacyl-CoA <=> Very-long-chain trans-2,3-dehydroacyl-CoA + H2O (R10827, EC 4.2.1.134). Catalysed by very-long-chain (3R)-3-hydroxyacyl-CoA dehydratase: hacd3 (128606694), hacd2 (128608655), hacd1 (128609635), hacd4 (128609939), 128613805.
* 1-Phosphatidyl-1D-myo-inositol 3,5-bisphosphate <=> 1-Phosphatidyl-1D-myo-inositol 5-phosphate. 1-Phosphatidyl-1D-myo-inositol 3,5-bisphosphate + H2O <=> 1-Phosphatidyl-1D-myo-inositol 5-phosphate + Orthophosphate (R10928, EC 3.1.3.95). Catalysed by myotubularin: mtm1; myotubularin-related protein 1/2: mtmr2 (128603614), mtmr1a (128610026); myotubularin-related protein 3/4: mtmr4 (128603351), 128603897, mtmr3 (128607738); myotubularin-related protein 6/7/8: mtmr6 (128599502), mtmr8 (128603798), mtmr7b (128604084), mtmr7a (128611657); myotubularin-related protein 14: mtmr14 (128615217).
* 1-Phosphatidyl-1D-myo-inositol 5-phosphate <=> 1-Phosphatidyl-D-myo-inositol 4,5-bisphosphate. ATP + 1-Phosphatidyl-1D-myo-inositol 5-phosphate <=> ADP + 1-Phosphatidyl-D-myo-inositol 4,5-bisphosphate (R05803, EC 2.7.1.149). Catalysed by 1-phosphatidylinositol-5-phosphate 4-kinase: pip4k2aa (128599663), pip4k2ca (128619529), pip4k2ab (128623934), pip4k2cb (128624874).
* (S)-2-Aminobutanoate <=> 2-Oxobutanoate. (S)-2-Aminobutanoate + 2-Oxoglutarate <=> 2-Oxobutanoate + L-Glutamate (R10991, EC 2.6.1.42). Catalysed by branched-chain amino acid aminotransferase: bcat2, bcat1.
* (S)-2-Aminobutanoate <=> 2-Oxobutanoate. L-Alanine + 2-Oxobutanoate <=> Pyruvate + (S)-2-Aminobutanoate (R10992, EC 2.6.1.44). Catalysed by alanine-glyoxylate transaminase / (R)-3-amino-2-methylpropionate-pyruvate transaminase: agxt2.
* (S)-2-Aminobutanoate <=> gamma-L-Glutamyl-L-2-aminobutyrate. ATP + L-Glutamate + (S)-2-Aminobutanoate <=> ADP + Orthophosphate + gamma-L-Glutamyl-L-2-aminobutyrate (R10993, EC 6.3.2.2). Catalysed by glutamate---cysteine ligase catalytic subunit: gclc; glutamate---cysteine ligase regulatory subunit: gclm.
* gamma-L-Glutamyl-L-2-aminobutyrate <=> Ophthalmate. ATP + gamma-L-Glutamyl-L-2-aminobutyrate + Glycine <=> ADP + Orthophosphate + Ophthalmate (R10994, EC 6.3.2.3). Catalysed by glutathione synthase: gss.
* 1-Phosphatidyl-1D-myo-inositol 3,5-bisphosphate <=> 1-Phosphatidyl-1D-myo-inositol 3-phosphate. 1-Phosphatidyl-1D-myo-inositol 3,5-bisphosphate + H2O <=> 1-Phosphatidyl-1D-myo-inositol 3-phosphate + Orthophosphate (R12124, EC 3.1.3.-). Catalysed by phosphatidylinositol 3,5-bisphosphate 5-phosphatase: fig4a (128620845).
* Polyprenol <=> Dolichol. Dolichol + NADP+ <=> Polyprenol + NADPH + H+ (R12299, EC 1.3.1.94). Catalysed by 3-oxo-5-alpha-steroid 4-dehydrogenase 3 / polyprenol reductase: srd5a3.
* Dolichol <=> Dolichyl phosphate. CTP + Dolichol <=> CDP + Dolichyl phosphate (R01018, EC 2.7.1.108). Catalysed by dolichol kinase: dolk (128622777).
* Dolichol <=> Dolichal. Dolichol + NADP+ <=> Dolichal + NADPH + H+ (R13403, EC 1.1.1.441). Catalysed by polyprenol dehydrogenase [NAD(P)H]: dhrsx (128601914), 128609279.
* Dolichal <=> ditrans,polycis-Polyprenal. Dolichal + NADP+ <=> ditrans,polycis-Polyprenal + NADPH + H+ (R13444, EC 1.3.1.94). Catalysed by 3-oxo-5-alpha-steroid 4-dehydrogenase 3 / polyprenol reductase: srd5a3.
* C22972 <=> C22966 + Hexadecanoic acid. C22972 + H2O <=> C22966 + Hexadecanoic acid (R12687, EC 3.-.-.-). Catalysed by GPI inositol-deacylase: pgap1.
* C22966 <=> C22967. C22966 + H2O <=> C22967 + Unsaturated fatty acid (R13395, EC 3.1.1.-). Catalysed by post-GPI attachment to proteins factor 3: pgap3.
* Daidzin <=> Daidzein. Daidzin + H2O <=> Daidzein + beta-D-Glucose (R13051, EC 3.2.1.21). Catalysed by beta-glucosidase: gba3.
* 5alpha-Pregnane-3,20-dione <=> 5alpha-Pregnan-17alpha-ol-3,20-dione. 5alpha-Pregnane-3,20-dione + [Reduced NADPH---hemoprotein reductase] + Oxygen <=> 5alpha-Pregnan-17alpha-ol-3,20-dione + [Oxidized NADPH---hemoprotein reductase] + H2O (R13212, EC 1.14.14.19). Catalysed by steroid 17alpha-monooxygenase / 17alpha-hydroxyprogesterone deacetylase: cyp17a1, 128619575.
* (GlcN)1 (Man)3 (EtN)2 (P)2 (protein)1 (Ino-P)1 <=> (GalNAc)1 (GlcN)1 (Man)3 (EtN)2 (P)2 (protein)1 (Ino-P)1. UDP-N-acetyl-D-galactosamine + G13046 <=> UDP + G13350 (R13390). Catalysed by post-GPI attachment to proteins factor 4: pgap4 (128603070).
* (GalNAc)1 (GlcN)1 (Man)3 (EtN)2 (P)2 (protein)1 (Ino-P)1 <=> (Gal)1 (GalNAc)1 (GlcN)1 (Man)3 (EtN)2 (P)2 (protein)1 (Ino-P)1. UDP-D-galactose + G13350 <=> UDP + G13351 (R13391, EC 2.4.1.62). Catalysed by ganglioside galactosyltransferase: b3galt4.
* Polyprenol <=> ditrans,polycis-Polyprenal. Polyprenol + NAD+ <=> ditrans,polycis-Polyprenal + NADH + H+ (R13402, EC 1.1.1.441). Catalysed by polyprenol dehydrogenase [NAD(P)H]: dhrsx, 128609279.
* 21-Deoxycortisol <=> 11beta-Hydroxyandrost-4-ene-3,17-dione. 21-Deoxycortisol + [Reduced NADPH---hemoprotein reductase] + Oxygen <=> 11beta-Hydroxyandrost-4-ene-3,17-dione + Acetate + [Oxidized NADPH---hemoprotein reductase] + H2O (R13460, EC 1.14.14.32). Catalysed by steroid 17alpha-monooxygenase / 17alpha-hydroxyprogesterone deacetylase: cyp17a1, 128619575.
* Acyl-[acyl-carrier protein] + Malonyl-[acyl-carrier protein] <=> 3-Oxoacyl-[acyl-carrier protein] + CO2 + Acyl-carrier protein (R02768, EC 2.3.1.179). Catalysed by 3-oxoacyl-[acyl-carrier-protein] synthase II: oxsm.

[Other genes on the map]
* uqcrfs1 (128602889): cytochrome b-c1 complex subunit Rieske, mitochondrial [K00411; EC 7.1.1.8]
* 128606558: cytochrome b-c1 complex subunit Rieske, mitochondrial [K00411; EC 7.1.1.8]
* CYTB (26118494): ubiquinol-cytochrome c reductase cytochrome b subunit [K00412]
* uqcrc1 (128614437): cytochrome b-c1 complex subunit 1, mitochondrial [K00414]
* uqcrc2b (128616989): cytochrome b-c1 complex subunit 2, mitochondrial [K00415]
* uqcrq (128611053): ubiquinol-cytochrome c reductase subunit 8 [K00418]
* uqcr10 (128622444): ubiquinol-cytochrome c reductase subunit 9 [K00419]
* uqcr11 (128624449): ubiquinol-cytochrome c reductase subunit 10 [K00420]
* scdb (128605658): stearoyl-CoA desaturase b [K00507; EC 1.14.19.1]
* 128617365: acyl-CoA desaturase 1 [K00507; EC 1.14.19.1]
* 128620798: stearoyl-CoA desaturase 5-like [K00507; EC 1.14.19.1]
* b3gat1a (128606501): galactosylgalactosylxylosylprotein 3-beta-glucuronosyltransferase 1 [K00735; EC 2.4.1.135]
* b3gat1b (128620466): galactosylgalactosylxylosylprotein 3-beta-glucuronosyltransferase 1 isoform X1 [K00735; EC 2.4.1.135]
* st6gal2a (128608681): beta-galactoside alpha-2,6-sialyltransferase 2 [K00779; EC 2.4.3.1]
* st6gal2b (128615969): beta-galactoside alpha-2,6-sialyltransferase 2b [K00779; EC 2.4.3.1]
* 128599446: potassium-transporting ATPase alpha chain 1 [K01542; EC 7.2.2.19]
* 128601707: potassium-transporting ATPase subunit beta isoform X1 [K01543; EC 7.2.2.19]
* glceb (128602706): D-glucuronyl C5-epimerase B [K01793; EC 5.1.3.17]
* glcea (128617895): glucuronic acid epimerase a [K01793; EC 5.1.3.17]
* ATP8 (26118488): F-type H+-transporting ATPase subunit 8 [K02125]
* ATP6 (26118464): F-type H+-transporting ATPase subunit a [K02126]
* atp5pb (128607920): F-type H+-transporting ATPase subunit b [K02127]
* atp5mc1 (128600617): F-type H+-transporting ATPase subunit c [K02128]
* atp5mc3a (128608892): F-type H+-transporting ATPase subunit c [K02128]
* atp5mc3b (128616124): F-type H+-transporting ATPase subunit c [K02128]
* atp5mf (128600633): F-type H+-transporting ATPase subunit f [K02130]
* atp5pf (128602065): F-type H+-transporting ATPase subunit 6 [K02131]
* atp5f1a (128622648): F-type H+-transporting ATPase subunit alpha [K02132]
* atp5f1b (128614024): ATP synthase subunit beta, mitochondrial [K02133; EC 7.1.2.2]
* atp5f1d (128614157): F-type H+-transporting ATPase subunit delta [K02134]
* atp5f1e (128616324): F-type H+-transporting ATPase subunit epsilon [K02135]
* atp5f1c (128623623): F-type H+-transporting ATPase subunit gamma [K02136]
* atp5po (128609198): F-type H+-transporting ATPase subunit O [K02137]
* atp5pd (128600077): F-type H+-transporting ATPase subunit d [K02138]
* atp5mg (128603810): F-type H+-transporting ATPase subunit g [K02140]
* atp6v1h (128609599): V-type proton ATPase subunit H isoform X1 [K02144]
* atp6v1ab (128599802): V-type proton ATPase catalytic subunit A [K02145; EC 7.1.2.2]
* atp6v0d1 (128603035): V-type proton ATPase subunit d 1 [K02146]
* atp6v1b2a (128612427): V-type proton ATPase subunit B, kidney isoform [K02147]
* 128620597: V-type proton ATPase subunit B, brain isoform [K02147]
* 128620599: V-type proton ATPase subunit B, brain isoform [K02147]
* atp6v1c1a (128599658): V-type proton ATPase subunit C 1-A [K02148]
* atp6v1c2 (128613155): V-type proton ATPase subunit C 1-B [K02148]
* atp6v1c1b (128615512): V-type proton ATPase subunit C 1-B isoform X1 [K02148]
* atp6v1d (128600951): V-type proton ATPase subunit D [K02149]
* atp6v1e1a (128611696): V-type proton ATPase subunit E 1a [K02150]
* atp6v1e1b (128623392): V-type proton ATPase subunit E 1 [K02150]
* atp6v1f (128623688): V-type proton ATPase subunit F [K02151]
* atp6v1g1 (128603533): V-type proton ATPase subunit G 1 [K02152]
* atp6v0e1 (128618324): V-type proton ATPase subunit e 1 [K02153]
* atp6v0e2 (128624503): ATPase H+ transporting V0 subunit e2 [K02153]
* si:ch73-173p19.2 (128599394): V-type proton ATPase 116 kDa subunit a 1 [K02154]
* atp6v0a1b (128599556): V-type proton ATPase 116 kDa subunit a isoform X1 [K02154]
* atp6v0a1a (128601856): V-type proton ATPase 116 kDa subunit a isoform X1 [K02154]
* tcirg1b (128611047): T cell immune regulator 1, ATPase H+ transporting V0 subunit a3b [K02154]
* 128620071: V-type proton ATPase 116 kDa subunit a 2-like [K02154]
* atp6v0a2b (128625690): V-type proton ATPase 116 kDa subunit a isoform X1 [K02154]
* atp6v0ca (128601643): ATPase H+ transporting V0 subunit ca [K02155]
* atp6v0cb (128615597): ATPase H+ transporting V0 subunit cb [K02155]
* COX1 (26118485): cytochrome c oxidase subunit I [K02256; EC 7.1.1.9]
* cox11 (128617012): cytochrome c oxidase assembly protein subunit 11 [K02258]
* 128609386: cytochrome c oxidase assembly protein subunit 17 [K02260]
* COX2 (26118487): cytochrome c oxidase subunit 2 [K02261]
* COX3 (26118465): cytochrome c oxidase subunit 3 [K02262]
* 128619007: cytochrome c oxidase subunit 4 isoform 2, mitochondrial [K02263]
* 128618558: cytochrome c oxidase subunit 5A, mitochondrial [K02264]
* 128620298: cytochrome c oxidase subunit 5b [K02265]
* 128615071: cytochrome c oxidase subunit 6c [K02268]
* 128622213: cytochrome c oxidase subunit 7b [K02271]
* 128599239: cytochrome c oxidase subunit 7c [K02272]
* si:dkey-85n7.8 (128601631): cytochrome c oxidase subunit 8 [K02273]
* 128611656: cytochrome c oxidase subunit 8 [K02273]
* 128622165: cytochrome c oxidase subunit 8 [K02273]
* fuom (128605816): fucose mutarotase [K02431; EC 5.1.3.29]
* gnpda2 (128611218): glucosamine-6-phosphate isomerase 2 isoform X1 [K02564; EC 3.5.99.6]
* gnpda1 (128618060): glucosamine-6-phosphate isomerase 1 [K02564; EC 3.5.99.6]
* ndst1a (128617836): bifunctional heparan sulfate N-deacetylase/N-sulfotransferase 1 [K02576; EC 3.5.1.-, 2.8.2.8]
* ndst1b (128622247): bifunctional heparan sulfate N-deacetylase/N-sulfotransferase 1b [K02576; EC 3.5.1.-, 2.8.2.8]
* ndst2a (128605903): bifunctional heparan sulfate N-deacetylase/N-sulfotransferase 2 isoform X1 [K02577; EC 3.5.1.-, 2.8.2.8]
* ndst2b (128616560): bifunctional heparan sulfate N-deacetylase/N-sulfotransferase 2 [K02577; EC 3.5.1.-, 2.8.2.8]
* ndst3 (128604201): bifunctional heparan sulfate N-deacetylase/N-sulfotransferase 4 [K02579; EC 3.5.1.-, 2.8.2.8]
* slc33a1 (128607069): MFS transporter, PAT family, solute carrier family 33 (acetyl-CoA transportor), member 1 [K03372; EC 2.3.1.-]
* atp6v0b (128609527): V-type proton ATPase 21 kDa proteolipid subunit [K03661]
* atp6ap1a (128619540): ATPase H+ transporting accessory protein 1a [K03662]
* atp6ap1b (128619829): V-type proton ATPase subunit S1b [K03662]
* ndufs4 (128625708): NADH dehydrogenase (ubiquinone) Fe-S protein 4 [K03937]
* ndufs5 (128600298): NADH dehydrogenase (ubiquinone) Fe-S protein 5 [K03938]
* ndufs6 (128616345): NADH dehydrogenase (ubiquinone) Fe-S protein 6 [K03939]
* ndufa1 (128611836): NADH dehydrogenase (ubiquinone) 1 alpha subcomplex subunit 1 [K03945]
* ndufa2 (128622344): NADH dehydrogenase (ubiquinone) 1 alpha subcomplex subunit 2 [K03946]
* ndufa3 (128601756): NADH dehydrogenase (ubiquinone) 1 alpha subcomplex subunit 3 [K03947]
* coxfa4a (128601180): NADH dehydrogenase (ubiquinone) 1 alpha subcomplex subunit 4 [K03948]
* ndufa4l2a (128607243): NADH dehydrogenase (ubiquinone) 1 alpha subcomplex subunit 4 [K03948]
* coxfa4b (128617468): NADH dehydrogenase (ubiquinone) 1 alpha subcomplex subunit 4 [K03948]
* ndufa5 (128623256): NADH dehydrogenase (ubiquinone) 1 alpha subcomplex subunit 5 [K03949]
* ndufa6 (128616023): NADH dehydrogenase (ubiquinone) 1 alpha subcomplex subunit 6 [K03950]
* ndufa7 (128607235): NADH dehydrogenase (ubiquinone) 1 alpha subcomplex subunit 7 [K03951]
* ndufa9a (128611701): NADH dehydrogenase (ubiquinone) 1 alpha subcomplex subunit 9 [K03953]
* ndufa10 (128608595): NADH dehydrogenase (ubiquinone) 1 alpha subcomplex subunit 10 [K03954]
* ndufab1a (128601971): NADH dehydrogenase (ubiquinone) 1 alpha/beta subcomplex 1, acyl-carrier protein [K03955]
* ndufab1b (128622110): NADH dehydrogenase (ubiquinone) 1 alpha/beta subcomplex 1, acyl-carrier protein [K03955]
* ndufa11 (128613693): NADH dehydrogenase (ubiquinone) 1 alpha subcomplex subunit 11 [K03956]
* ndufb2 (128623308): NADH dehydrogenase (ubiquinone) 1 beta subcomplex subunit 2 [K03958]
* ndufb3 (128609166): NADH dehydrogenase (ubiquinone) 1 beta subcomplex subunit 3 [K03959]
* ndufb4 (128599478): NADH dehydrogenase (ubiquinone) 1 beta subcomplex subunit 4 [K03960]
* ndufb5 (128614841): NADH dehydrogenase (ubiquinone) 1 beta subcomplex subunit 5 [K03961]
* ndufb6 (128606181): NADH dehydrogenase (ubiquinone) 1 beta subcomplex subunit 6 [K03962]
* ndufb7 (128601900): NADH dehydrogenase (ubiquinone) 1 beta subcomplex subunit 7 [K03963]
* ndufb8 (128617368): NADH dehydrogenase (ubiquinone) 1 beta subcomplex subunit 8 [K03964]
* ndufb9 (128617998): NADH dehydrogenase (ubiquinone) 1 beta subcomplex subunit 9 [K03965]
* ndufb10 (128599863): NADH dehydrogenase (ubiquinone) 1 beta subcomplex subunit 10 [K03966]
* ndufc1 (128611947): NADH dehydrogenase (ubiquinone) 1 subunit C1 [K03967]
* ndufc2 (128621153): NADH dehydrogenase (ubiquinone) 1 subunit C2 [K03968]
* gpaa1 (128610400): GPI-anchor transamidase subunit GAA1 [K05289]
* pigk (128609719): GPI-anchor transamidase subunit K [K05290]
* pigs (128622781): GPI-anchor transamidase subunit S [K05291]
* pigt (128619328): GPI-anchor transamidase subunit T [K05292]
* pigu (128615420): GPI-anchor transamidase subunit U [K05293]
* 128616253: cytochrome c [K08738]
* b4galnt3b (128606381): beta-1,4-N-acetylgalactosaminyltransferase 3 [K09656; EC 2.4.1.244]
* b4galnt4b (128602642): N-acetyl-beta-glucosaminyl-glycoprotein 4-beta-N-acetylgalactosaminyltransferase 1 [K09657; EC 2.4.1.244]
* b4galnt4a (128617655): N-acetyl-beta-glucosaminyl-glycoprotein 4-beta-N-acetylgalactosaminyltransferase 1 [K09657; EC 2.4.1.244]
* 128606994: carbohydrate 4-sulfotransferase 8 [K09672; EC 2.8.2.-]
* chst8 (128607085): carbohydrate 4-sulfotransferase 8 [K09672; EC 2.8.2.-]
* si:ch211-269c21.2 (128611571): carbohydrate 4-sulfotransferase 8 [K09672; EC 2.8.2.-]
* chst10 (128602208): carbohydrate 3-sulfotransferase 10 [K09674; EC 2.8.2.-]
* b3gat2 (128605696): galactosylgalactosylxylosylprotein 3-beta-glucuronosyltransferase 2 [K10157; EC 2.4.1.135]
* ndufb11 (128608339): NADH dehydrogenase (ubiquinone) 1 beta subcomplex subunit 11 [K11351]
* ndufa12 (128623718): NADH dehydrogenase (ubiquinone) 1 alpha subcomplex subunit 12 [K11352]
* ndufa13 (128624446): NADH dehydrogenase (ubiquinone) 1 alpha subcomplex subunit 13 [K11353]
* pdhx (128617956): dihydrolipoamide dehydrogenase-binding protein of pyruvate dehydrogenase complex [K13997]
* 128619128: 6-phosphofructo-2-kinase/fructose-2, 6-bisphosphatase isoform X1 [K19028; EC 2.7.1.105, 3.1.3.46]
* pfkfb1 (128619828): 6-phosphofructo-2-kinase/fructose-2, 6-bisphosphatase 1 isoform X1 [K19028; EC 2.7.1.105, 3.1.3.46]
* pfkfb2a (128619022): 6-phosphofructo-2-kinase/fructose-2, 6-bisphosphatase 2a isoform X1 [K19029; EC 2.7.1.105, 3.1.3.46]
* pfkfb2b (128624915): 6-phosphofructo-2-kinase/fructose-2, 6-bisphosphatase 2 isoform X1 [K19029; EC 2.7.1.105, 3.1.3.46]
* pfkfb4b (128614783): 6-phosphofructo-2-kinase/fructose-2, 6-bisphosphatase 4b isoform X1 [K19030; EC 2.7.1.105, 3.1.3.46]
* pfkfb4a (128624673): 6-phosphofructo-2-kinase/fructose-2, 6-bisphosphatase 4a isoform X1 [K19030; EC 2.7.1.105, 3.1.3.46]

The pathway described above: Metabolic pathways - Ictalurus furcatus (blue catfish)
KEGG pathway ifu01100

[Modules complete in this genome]
* Steroid hormone biosynthesis, cholesterol => pregnenolone => progesterone (M00107)
* C19/C18-Steroid hormone biosynthesis, pregnenolone => androstenedione => estrone (M00110)
* Serine biosynthesis, glycerate-3P => serine (M00020)
* GABA (gamma-Aminobutyrate) shunt (M00027)
* Thyroid hormone biosynthesis, tyrosine => triiodothyronine/thyroxine (M00043)
* C10-C20 isoprenoid biosynthesis, non-plant eukaryotes (M00367)
* Urea cycle (M00029)
* Methionine degradation (M00035)
* Ubiquinone biosynthesis, eukaryotes, 4-hydroxybenzoate + polyprenyl-PP => ubiquinone (M00128)
* Pyrimidine degradation, uracil => beta-alanine, thymine => 3-aminoisobutanoate (M00046)
* De novo purine biosynthesis, PRPP + glutamine => IMP (M00048)
* Adenine ribonucleotide biosynthesis, IMP => ADP,ATP (M00049)
* Guanine ribonucleotide biosynthesis, IMP => GDP,GTP (M00050)
* Pyrimidine ribonucleotide biosynthesis, UMP => UDP/UTP,CDP/CTP (M00052)
* Inositol phosphate metabolism, PI=> PIP2 => Ins(1,4,5)P3 => Ins(1,3,4,5)P4 (M00130)
* Inositol phosphate metabolism, Ins(1,3,4,5)P4 => Ins(1,3,4)P3 => myo-inositol (M00131)
* Inositol phosphate metabolism, Ins(1,3,4)P3 => phytate (M00132)
* Polyamine biosynthesis, arginine => ornithine => putrescine (M00134)
* Lysine degradation, lysine => saccharopine => acetoacetyl-CoA (M00032)
* Deoxyribonucleotide biosynthesis, ADP/GDP/CDP/UDP => dATP/dGTP/dCTP/dUTP (M00053)
* Methionine salvage pathway (M00034)
* Leucine degradation, leucine => acetoacetate + acetyl-CoA (M00036)
* beta-Oxidation, acyl-CoA synthesis (M00086)
* GABA biosynthesis, eukaryotes, putrescine => GABA (M00135)
* Lactosylceramide biosynthesis (M00066)
* C1-unit interconversion, eukaryotes (M00141)
* NADH:ubiquinone oxidoreductase, mitochondria (M00142)
* N-glycan precursor biosynthesis (M00055)
* Glycosaminoglycan biosynthesis, linkage tetrasaccharide (M00057)
* Glycosaminoglycan biosynthesis, chondroitin sulfate backbone (M00058)
* Glycosaminoglycan biosynthesis, heparan sulfate backbone (M00059)
* Cysteine biosynthesis, homocysteine + serine => cysteine (M00338)
* Melatonin biosynthesis, animals, tryptophan => serotonin => melatonin (M00037)
* Tryptophan metabolism, tryptophan => kynurenine => 2-aminomuconate (M00038)
* Tyrosine degradation, tyrosine => homogentisate (M00044)
* Histidine degradation, histidine => N-formiminoglutamate => glutamate (M00045)
* Creatine pathway (M00047)
* NADH dehydrogenase (ubiquinone) Fe-S protein/flavoprotein complex, mitochondria (M00143)
* Citrate cycle, first carbon oxidation, oxaloacetate => 2-oxoglutarate (M00010)
* Glycolysis, core module involving three-carbon compounds (M00002)
* Gluconeogenesis, oxaloacetate => fructose-6P (M00003)
* Pentose phosphate pathway (Pentose phosphate cycle) (M00004)
* PRPP biosynthesis, ribose-5P => PRPP (M00005)
* Pentose phosphate pathway, oxidative phase, glucose-6P => ribulose-5P (M00006)
* Glycolysis (Embden-Meyerhof pathway), glucose => pyruvate (M00001)
* Glutathione biosynthesis, glutamate => glutathione (M00118)
* Fatty acid elongation in endoplasmic reticulum (M00415)
* Pentose phosphate pathway, non-oxidative phase, fructose-6P => ribose-5P (M00007)
* Cholecalciferol biosynthesis (M00103)
* Glucuronate pathway (uronate pathway) (M00014)
* Proline biosynthesis, glutamate => proline (M00015)
* Coenzyme A biosynthesis, pantothenate => CoA (M00120)
* C5 isoprenoid biosynthesis, mevalonate pathway (M00095)
* Acylglycerol degradation (M00098)
* Sphingosine biosynthesis (M00099)
* Sphingosine degradation (M00100)
* Cholesterol biosynthesis, FPP => cholesterol (M00101)
* Propanoyl-CoA metabolism, propanoyl-CoA => succinyl-CoA (M00741)
* Purine degradation, xanthine => urea (M00546)
* Cytochrome bc1 complex respiratory unit (M00151)
* UDP-Glc biosynthesis, Glc => UDP-Glc (M00549)
* Betaine biosynthesis, choline => betaine (M00555)
* Glycine cleavage system (M00621)
* Galactose degradation, Leloir pathway, galactose => alpha-D-glucose-1P (M00632)
* UDP-Gal biosynthesis, Gal => UDP-Gal (M00554)
* Sulfoglycolipids biosynthesis, ceramide/1-alkyl-2-acylglycerol => sulfatide/seminolipid (M00067)
* Glycosphingolipid biosynthesis, ganglio series, LacCer => GT3 (M00069)
* Glycosphingolipid biosynthesis, lacto-series, LacCer => Lc4Cer (M00070)
* Glycosphingolipid biosynthesis, neolacto-series, LacCer => nLc4Cer (M00071)
* N-glycosylation by oligosaccharyltransferase (M00072)
* N-glycan precursor trimming (M00073)
* N-glycan biosynthesis, complex type (M00075)
* Dermatan sulfate degradation (M00076)
* Chondroitin sulfate degradation (M00077)
* V-type ATPase, eukaryotes (M00160)
* Heparan sulfate degradation (M00078)
* Keratan sulfate degradation (M00079)
* Fatty acid biosynthesis, initiation (M00082)
* Fatty acid biosynthesis, elongation (M00083)
* Pyruvate oxidation, pyruvate => acetyl-CoA (M00307)
* Fatty acid elongation in mitochondria (M00085)
* beta-Oxidation (M00087)
* Triacylglycerol biosynthesis (M00089)
* Phosphatidylcholine (PC) biosynthesis, choline => PC (M00090)
* Phosphatidylcholine (PC) biosynthesis, PE => PC (M00091)
* Phosphatidylethanolamine (PE) biosynthesis, ethanolamine => PE (M00092)
* Ceramide biosynthesis (M00094)
* beta-Oxidation, peroxisome, VLCFA (M00861)
* Tetrahydrobiopterin biosynthesis, GTP => BH4 (M00842)
* Arginine biosynthesis, ornithine => arginine (M00844)
* Glycogen degradation, glycogen => glucose-6P (M00855)
* Glycogen biosynthesis, glucose-1P => glycogen/starch (M00854)
* Lipoic acid biosynthesis, eukaryotes, octanoyl-ACP => dihydrolipoyl-H (M00882)
* Lipoic acid biosynthesis, animals and bacteria, octanoyl-ACP => dihydrolipoyl-H => dihydrolipoyl-E2 (M00883)
* Molybdenum cofactor biosynthesis, GTP => molybdenum cofactor (M00880)
* UDP-GlcNAc biosynthesis, eukaryotes, Fru-6P => UDP-GlcNAc (M00892)
* O-glycan biosynthesis, mannose type (core M3) (M00872)
* Pyrimidine deoxyribonucleotide biosynthesis, UDP => dTTP (M00938)
* Proline degradation, proline => glutamate (M00970)
* Proline metabolism (M00972)
* Guanine ribonucleotide degradation, GMP => Urate (M00959)
* CMP-Neu5Ac/Neu5Gc biosynthesis, animals, UDP-GlcNAc => CMP-Neu5Ac => CMP-Neu5Gc (M00955)
* Betaine metabolism, animals, betaine => glycine (M00974)
* Adenine ribonucleotide degradation, AMP => Urate (M00958)
* GDP-L-Fuc biosynthesis, GDP-Man => GDP-L-Fuc (M01016)
* GPI-anchor remodeling (M00983)
* UDP-GlcNAc biosynthesis, GlcNAc => UDP-GlcNAc (M01003)
* GDP-Man biosynthesis, Man => GDP-Man (M01015)
* GDP-L-Fuc biosynthesis, L-Fuc => GDP-L-Fuc (M01001)
* GDP-Man biosynthesis, Fru-6P => GDP-Man (M01000)
* C19-Steroid hormone biosynthesis, pregnenolone => testosterone => dihydrotestosterone (M00976)

[Related pathways]
* Glycolysis / Gluconeogenesis; Citrate cycle (TCA cycle); Pentose phosphate pathway; Pentose and glucuronate interconversions; Fructose and mannose metabolism; Galactose metabolism; Ascorbate and aldarate metabolism; Fatty acid biosynthesis; Fatty acid elongation; Fatty acid degradation; Steroid biosynthesis; Primary bile acid biosynthesis; Ubiquinone and other terpenoid-quinone biosynthesis; Steroid hormone biosynthesis; Oxidative phosphorylation; Arginine biosynthesis; Purine metabolism; Caffeine metabolism; Pyrimidine metabolism; Alanine, aspartate and glutamate metabolism; Glycine, serine and threonine metabolism; Cysteine and methionine metabolism; Valine, leucine and isoleucine degradation; Valine, leucine and isoleucine biosynthesis; Lysine degradation; Arginine and proline metabolism; Histidine metabolism; Tyrosine metabolism; Phenylalanine metabolism; Tryptophan metabolism; Phenylalanine, tyrosine and tryptophan biosynthesis; beta-Alanine metabolism; Taurine and hypotaurine metabolism; Phosphonate and phosphinate metabolism; Selenocompound metabolism; D-Amino acid metabolism; Glutathione metabolism; Starch and sucrose metabolism; N-Glycan biosynthesis; Other glycan degradation; Mucin type O-glycan biosynthesis; Various types of N-glycan biosynthesis; Other types of O-glycan biosynthesis; Mannose type O-glycan biosynthesis; Amino sugar and nucleotide sugar metabolism; Neomycin, kanamycin and gentamicin biosynthesis; Glycosaminoglycan degradation; Glycosaminoglycan biosynthesis - chondroitin sulfate / dermatan sulfate; Glycosaminoglycan biosynthesis - keratan sulfate; Glycosaminoglycan biosynthesis - heparan sulfate / heparin; Glycerolipid metabolism; Inositol phosphate metabolism; Glycosylphosphatidylinositol (GPI)-anchor biosynthesis; Glycerophospholipid metabolism; Ether lipid metabolism; Arachidonic acid metabolism; Linoleic acid metabolism; alpha-Linolenic acid metabolism; Sphingolipid metabolism; Glycosphingolipid biosynthesis - lacto and neolacto series; Glycosphingolipid biosynthesis - globo and isoglobo series; Glycosphingolipid biosynthesis - ganglio series; Pyruvate metabolism; Glyoxylate and dicarboxylate metabolism; Propanoate metabolism; Butanoate metabolism; One carbon pool by folate; Thiamine metabolism; Riboflavin metabolism; Vitamin B6 metabolism; Nicotinate and nicotinamide metabolism; Pantothenate and CoA biosynthesis; Biotin metabolism; Lipoic acid metabolism; Folate biosynthesis; Retinol metabolism; Porphyrin metabolism; Terpenoid backbone biosynthesis; Nitrogen metabolism; Sulfur metabolism; Metabolism of xenobiotics by cytochrome P450; Drug metabolism - cytochrome P450; Drug metabolism - other enzymes; Biosynthesis of unsaturated fatty acids
